iHsaEC21 (MSBIDynamics/HMPV-Host-VBOF): Steroid Metabolism
Organism: an organism or community that the file does not name
10 reactions and 8 genes.
The model file names no subsystems; reactions are grouped by the subsystem or pathway that their identifiers have in BiGG, VMH, KEGG or MetaCyc, so a group may be only a fragment of its pathway.

1. testicular 17-beta-hydroxysteroid dehydrogenase (HSD17B7r), EC 1.1.1.51, 1.1.1.62
   Estrone + H+ + Nicotinamide adenine dinucleotide phosphate - reduced => Estradiol + Nicotinamide adenine dinucleotide phosphate  (CCO-ER)
   Genes: HSD17B7

2. UDP-glucuronosyltransferase 1-10 precursor, microsomal (UGT1A6r), EC 2.4.1.17
   Estradiol + UDP-D-glucuronate => estradiol glucuronide + UDP  (CCO-ER)
   Genes: UGT1A8 or UGT1A10

3. UDP-glucuronosyltransferase 1-10 precursor, microsomal (UGT1A10r), EC 2.4.1.17
   Bilirubin + 2 H+ + UDP-D-glucuronate <=> Bilirubin monoglucuronide + UDP  (CCO-ER)
   Genes: UGT1A8

4. UDP-glucuronosyltransferase 1-10 precursor, microsomal (UGT1A1r), EC 2.4.1.17
   Estrone + UDP-D-glucuronate => estrone glucuronide + UDP  (CCO-ER)
   Genes: UGT1A8 or UGT1A10

5. UDP-glucuronosyltransferase 1-10 precursor, microsomal (UGT1A2r), EC 2.4.1.95
   Bilirubin + 2 UDP-D-glucuronate => Bilirubin beta-diglucuronide + 2 UDP  (CCO-ER)
   Genes: UGT1A8 or UGT1A10

6. Estrogen sulfotransferase (ESTSULT), EC 2.8.2.4
   3'-Phosphoadenylyl sulfate + estrone => Estrone 3-sulfate + H+ + Adenosine 3',5'-bisphosphate  (CCO-CYTOSOL)
   Genes: SULT1E1 or SULT1A1 or SULT1A1 or SULT1A1 or SULT1A1 or SULT1A1

7. Steryl-sulfatase (STS2), EC 3.1.6.2
   Estrone 3-sulfate + H2O => H+ + Sulfate + estrone  (CCO-CYTOSOL)
   Genes: STS

8. 17-beta-hydroxysteroid dehydrogenase (type 7) (HSD17B9r)
   Androsterone + H+ + Nicotinamide adenine dinucleotide phosphate - reduced + 1.5 O2 => epiandrosterone + 2 H2O + Nicotinamide adenine dinucleotide phosphate  (CCO-ER)
   Genes: HSD17B7

9. 3 beta-hydroxysteroid dehydrogenase type 1 (HSD3B3r)
   epiandrosterone + H+ + Nicotinamide adenine dinucleotide phosphate - reduced => androstanedione + H2O + Nicotinamide adenine dinucleotide phosphate  (CCO-ER)
   Genes: HSD3B2

10. 3 alpha-hydroxysteroid dehydrogenase (type 3) (HSD3A1r), EC 1.1.1.50
   androstanedione + H+ + Nicotinamide adenine dinucleotide - reduced <=> Androsterone + Nicotinamide adenine dinucleotide  (CCO-ER)
   Genes: AKR1C4

Genes: SULT1E1, SULT1A1, HSD17B7, AKR1C4, HSD3B2, STS, UGT1A8, UGT1A10